Organism: Homo sapiens
Category: Metabolic

Description:
A triglyceride (TG, triacylglycerol, TAG, or triacylglyceride) is an ester derived from glycerol and three fatty acids. Triglycerides are the main constituents of body fat in humans and other animals, as well as vegetable fat. They are also present in the blood to enable the bidirectional transference of adipose fat and blood glucose from the liver, and are a major component of human skin oils. (Wikipedia) De novo biosynthesis of triglycerides is also known as the phosphatidic acid pathway, and it is mainly associated with the liver and adipose tissue. All membrane-localized enzymes are coloured dark green in the image. First, dihydroxyacetone phosphate (or glycerone phosphate) from glycolysis is used by the cytosolic enzyme glycerol-3-phosphate dehydrogenase [NAD(+)] to synthesize sn-glycerol 3-phosphate. Second, the mitochondrial outer membrane enzyme glycerol-3-phosphate acyltransferase esterifies an acyl-group to the sn-1 position of sn-glycerol 3-phosphate to form 1-acyl-sn-glycerol 3-phosphate (lysophosphatidic acid or LPA). The next three steps are localized to the endoplasmic reticulum membrane. The enzyme 1-acyl-sn-glycerol-3-phosphate acyltransferase converts LPA into phosphatidic acid (1,2-diacyl-sn-glycerol 3-phosphate) by esterifying an acyl-group to the sn-2 position of the glycerol backbone. Next, magnesium-dependent phosphatidate phosphatase catalyzes the conversion of phosphatidic acid into diacylglycerol. Last, the enzyme diacylglycerol O-acyltransferase synthesizes triacylglycerol from diacylglycerol and a fatty acyl-CoA.

Reactions and transport:
1. NADH + Dihydroxyacetone phosphate + Hydrogen Ion => NAD + Glycerol 3-phosphate; enzyme: Glycerol-3-phosphate dehydrogenase [NAD(+)], cytoplasmic (GPD1)
2. Anteisoheneicosanoyl-CoA + Glycerol 3-phosphate => Coenzyme A + LPA(a-21:0/0:0); enzyme: Glycerol-3-phosphate acyltransferase 1, mitochondrial (GPAM)
3. Heneicosanoyl-CoA + LPA(a-21:0/0:0) => Coenzyme A + PA(a-21:0/21:0); enzyme: 1-acyl-sn-glycerol-3-phosphate acyltransferase alpha (AGPAT1)
4. PA(a-21:0/21:0) + Water => DG(a-21:0/21:0/0:0) + Phosphate; enzyme: Phosphatidate phosphatase LPIN1 (LPIN1)
5. Isohexadecanoyl-CoA + DG(a-21:0/21:0/0:0) => Coenzyme A + TG(a-21:0/21:0/i-16:0); enzyme: Diacylglycerol O-acyltransferase 1 (DGAT1)

Linked pathways:
Glycolysis via Dihydroxyacetone phosphate

Proteins:
Glycerol-3-phosphate acyltransferase 1, mitochondrial (GPAM, Q9HCL2); Glycerol-3-phosphate dehydrogenase [NAD(+)], cytoplasmic (GPD1, P21695); 1-acyl-sn-glycerol-3-phosphate acyltransferase alpha (AGPAT1, Q99943); Diacylglycerol O-acyltransferase 1 (DGAT1, O75907); Phosphatidate phosphatase LPIN1 (LPIN1, Q14693)

Metabolites:
Anteisoheneicosanoyl-CoA; Coenzyme A; DG(a-21:0/21:0/0:0); Dihydroxyacetone phosphate; Glycerol 3-phosphate; Heneicosanoyl-CoA; Hydrogen Ion; Isohexadecanoyl-CoA; LPA(a-21:0/0:0); NAD; NADH; PA(a-21:0/21:0); Phosphate; TG(a-21:0/21:0/i-16:0); Water

References:
PMID 18238778, PMID 21873652, PMID 16214399, PMID 8944226, PMID 24549054, PMID 7772607, PMID 14702039, PMID 17974005

Pathway: De Novo Triacylglycerol Biosynthesis TG(a-21:0/21:0/i-16:0) (SMP0038176, PW039080)